One subsystem of AGORA2 Salmonella enterica subsp enterica serovar Agona str 54 O 08, a genome-scale metabolic model of Salmonella enterica subsp enterica serovar Agona str 54 O 08, version 2.01: 206 reactions and 68 genes (part 2 of 2).

105. anteisoheptadecanoyl-phosphatidylserine decarboxylase, EC 4.1.1.65
   H+ + Phosphatidylserine (14-methyl-hexadecanoyl, anteiso-C17) -> CO2 + Phosphatidylethanolamine (14-methyl-hexadecanoyl, anteiso-C17)  (cytosol)
   Genes: SA54_RS23325

106. isotetradecanoyl-glycerol-3-phosphate O-acyltransferase, EC 2.3.1.15
   Glycerol 3-phosphate + H+ + fa1coa,Iso-C14:0 CoA Isotetradecanoyl-CoA -> 1-isotetradecanoyl-sn-glycerol 3-phosphate (12-methyl-tridecanoyl, iso-C14) + CoA  (cytosol)
   Genes: (SA54_RS17570 or WP_001272784.1) or (SA54_RS13800 and SA54_RS20960)

107. isotetradecanoyl-1-acylglycerol-3-phosphate O-acyltransferase, EC 2.3.1.51
   1-isotetradecanoyl-sn-glycerol 3-phosphate (12-methyl-tridecanoyl, iso-C14) + fa1coa,Iso-C14:0 CoA Isotetradecanoyl-CoA -> CoA + H+ + 1,2-diisotetradecanoyl-sn-glycerol 3-phosphate (12-methyl-tridecanoyl, iso-C14)  (cytosol)
   Genes: WP_000965730.1 or SA54_RS06885

108. isotetradecanoyl-phosphatidate cytidylyltransferase, EC 2.7.7.41
   CTP + H+ + 1,2-diisotetradecanoyl-sn-glycerol 3-phosphate (12-methyl-tridecanoyl, iso-C14) -> CDP-1,2-diisotetradecanoylglycerol (12-methyl-tridecanoyl, iso-C14) + Diphosphate  (cytosol)
   Genes: SA54_RS26345 or WP_000922422.1

109. isotetradecanoyl-CDPdiacylglycerolsn-glycerol-3-phosphate 3-phosphatidyltransferase, EC 2.7.8.5
   CDP-1,2-diisotetradecanoylglycerol (12-methyl-tridecanoyl, iso-C14) + Glycerol 3-phosphate -> CMP + H+ + Phosphatidylglycerophosphate (12-methyltridecanoyl, iso-C14)  (cytosol)
   Genes: WP_001160192.1 or SA54_RS16220

110. isotetradecanoyl-Phosphatidylglycerophosphate phosphohydrolase, EC 3.1.3.27
   H2O + Phosphatidylglycerophosphate (12-methyltridecanoyl, iso-C14) -> Phosphatidylglycerol (12-methyltridecanoyl, iso-C14) + phosphate  (cytosol)
   Genes: (WP_000154063.1 or SA54_RS10045) or (SA54_RS18320 or WP_000948651.1)

111. isotetradecanoyl-CDPdiacylglycerol-serine O-phosphatidyltransferase, EC 2.7.8.8
   CDP-1,2-diisotetradecanoylglycerol (12-methyl-tridecanoyl, iso-C14) + L-serine -> CMP + H+ + Phosphatidylserine (12-methyl-tridecanoyl, iso-C14)  (cytosol)
   Genes: SA54_RS15365

112. isotetradecanoyl-phosphatidylserine decarboxylase, EC 4.1.1.65
   H+ + Phosphatidylserine (12-methyl-tridecanoyl, iso-C14) -> CO2 + Phosphatidylethanolamine (12-methyl-tridecanoyl, iso-C14)  (cytosol)
   Genes: SA54_RS23325

113. isopentadecanoyl-glycerol-3-phosphate O-acyltransferase, EC 2.3.1.15
   Glycerol 3-phosphate + H+ + fa3coa,Iso-C15:0 CoA Isopentadecanoyl-CoA -> 1-isopentadecanoyl-sn-glycerol 3-phosphate (13-methyl-tetradecanoyl, iso-C15) + CoA  (cytosol)
   Genes: (SA54_RS17570 or WP_001272784.1) or (SA54_RS13800 and SA54_RS20960)

114. isopentadecanoyl-1-acylglycerol-3-phosphate O-acyltransferase, EC 2.3.1.51
   1-isopentadecanoyl-sn-glycerol 3-phosphate (13-methyl-tetradecanoyl, iso-C15) + fa3coa,Iso-C15:0 CoA Isopentadecanoyl-CoA -> CoA + H+ + 1,2-diisopentadecanoyl-sn-glycerol 3-phosphate (13-methyl-tetradecanoyl, iso-C15)  (cytosol)
   Genes: WP_000965730.1 or SA54_RS06885

115. isopentadecanoyl-phosphatidate cytidylyltransferase, EC 2.7.7.41
   CTP + H+ + 1,2-diisopentadecanoyl-sn-glycerol 3-phosphate (13-methyl-tetradecanoyl, iso-C15) -> CDP-1,2-diisopentadecanoylglycerol (13-methyl-tetradecanoyl, iso-C15) + Diphosphate  (cytosol)
   Genes: WP_000922422.1 or SA54_RS26345

116. isopentadecanoyl-CDPdiacylglycerolsn-glycerol-3-phosphate 3-phosphatidyltransferase, EC 2.7.8.5
   CDP-1,2-diisopentadecanoylglycerol (13-methyl-tetradecanoyl, iso-C15) + Glycerol 3-phosphate -> CMP + H+ + Phosphatidylglycerophosphate (13-methyltetradecanoyl, iso-C15)  (cytosol)
   Genes: SA54_RS16220 or WP_001160192.1

117. isopentadecanoyl-Phosphatidylglycerophosphate phosphohydrolase, EC 3.1.3.27
   H2O + Phosphatidylglycerophosphate (13-methyltetradecanoyl, iso-C15) -> Phosphatidylglycerol (13-methyltetradecanoyl, iso-C15) + phosphate  (cytosol)
   Genes: (WP_000154063.1 or SA54_RS10045) or (WP_000948651.1 or SA54_RS18320)

118. isopentadecanoyl-CDPdiacylglycerol-serine O-phosphatidyltransferase, EC 2.7.8.8
   CDP-1,2-diisopentadecanoylglycerol (13-methyl-tetradecanoyl, iso-C15) + L-serine -> CMP + H+ + Phosphatidylserine (13-methyl-tetradecanoyl, iso-C15)  (cytosol)
   Genes: SA54_RS15365

119. isopentadecanoyl-phosphatidylserine decarboxylase, EC 4.1.1.65
   H+ + Phosphatidylserine (13-methyl-tetradecanoyl, iso-C15) -> CO2 + Phosphatidylethanolamine (13-methyl-tetradecanoyl, iso-C15)  (cytosol)
   Genes: SA54_RS23325

120. isohexadecanoyl-glycerol-3-phosphate O-acyltransferase, EC 2.3.1.15
   Glycerol 3-phosphate + H+ + fa6coa,Iso-C16:0 CoA Isohexadecanoyl-CoA -> 1-isohexadecanoyl-sn-glycerol 3-phosphate (14-methyl-pentadecanoyl, iso-C16) + CoA  (cytosol)
   Genes: (SA54_RS17570 or WP_001272784.1) or (SA54_RS20960 and SA54_RS13800)

121. isohexadecanoyl-1-acylglycerol-3-phosphate O-acyltransferase, EC 2.3.1.51
   1-isohexadecanoyl-sn-glycerol 3-phosphate (14-methyl-pentadecanoyl, iso-C16) + fa6coa,Iso-C16:0 CoA Isohexadecanoyl-CoA -> CoA + H+ + 1,2-diisohexadecanoyl-sn-glycerol 3-phosphate (14-methyl-pentadecanoyl, iso-C16)  (cytosol)
   Genes: WP_000965730.1 or SA54_RS06885

122. isohexadecanoyl-phosphatidate cytidylyltransferase, EC 2.7.7.41
   CTP + H+ + 1,2-diisohexadecanoyl-sn-glycerol 3-phosphate (14-methyl-pentadecanoyl, iso-C16) -> CDP-1,2-diisohexadecanoylglycerol (14-methyl-pentadecanoyl, iso-C16) + Diphosphate  (cytosol)
   Genes: WP_000922422.1 or SA54_RS26345

123. isohexadecanoyl-CDPdiacylglycerolsn-glycerol-3-phosphate 3-phosphatidyltransferase, EC 2.7.8.5
   CDP-1,2-diisohexadecanoylglycerol (14-methyl-pentadecanoyl, iso-C16) + Glycerol 3-phosphate -> CMP + H+ + Phosphatidylglycerophosphate (14-methylpentadecanoyl, iso-C16)  (cytosol)
   Genes: SA54_RS16220 or WP_001160192.1

124. isohexadecanoyl-Phosphatidylglycerophosphate phosphohydrolase, EC 3.1.3.27
   H2O + Phosphatidylglycerophosphate (14-methylpentadecanoyl, iso-C16) -> Phosphatidylglycerol (14-methylpentadecanoyl, iso-C16) + phosphate  (cytosol)
   Genes: (SA54_RS10045 or WP_000154063.1) or (SA54_RS18320 or WP_000948651.1)

125. isohexadecanoyl-CDPdiacylglycerol-serine O-phosphatidyltransferase, EC 2.7.8.8
   CDP-1,2-diisohexadecanoylglycerol (14-methyl-pentadecanoyl, iso-C16) + L-serine -> CMP + H+ + Phosphatidylserine (14-methyl-pentadecanoyl, iso-C16)  (cytosol)
   Genes: SA54_RS15365

126. isohexadecanoyl-phosphatidylserine decarboxylase, EC 4.1.1.65
   H+ + Phosphatidylserine (14-methyl-pentadecanoyl, iso-C16) -> CO2 + Phosphatidylethanolamine (14-methyl-pentadecanoyl, iso-C16)  (cytosol)
   Genes: SA54_RS23325

127. isoheptadecanoyl-glycerol-3-phosphate O-acyltransferase, EC 2.3.1.15
   Glycerol 3-phosphate + fa11coa, Iso-C17:0 CoA Isoheptadecanoyl-CoA -> 1-isoheptadecanoyl-sn-glycerol 3-phosphate (15-methyl-hexadecanoyl, iso-C17) + CoA  (cytosol)
   Genes: (SA54_RS17570 or WP_001272784.1) or (SA54_RS20960 and SA54_RS13800)

128. isoheptadecanoyl-1-acylglycerol-3-phosphate O-acyltransferase, EC 2.3.1.51
   1-isoheptadecanoyl-sn-glycerol 3-phosphate (15-methyl-hexadecanoyl, iso-C17) + fa11coa, Iso-C17:0 CoA Isoheptadecanoyl-CoA -> CoA + 1,2-diisoheptadecanoyl-sn-glycerol 3-phosphate (15-methyl-hexadecanoyl, iso-C17)  (cytosol)
   Genes: SA54_RS06885 or WP_000965730.1

129. isoheptadecanoyl-phosphatidate cytidylyltransferase, EC 2.7.7.41
   CTP + H+ + 1,2-diisoheptadecanoyl-sn-glycerol 3-phosphate (15-methyl-hexadecanoyl, iso-C17) -> CDP-1,2-diisoheptadecanoylglycerol (15-methyl-hexadecanoyl, iso-C17) + Diphosphate  (cytosol)
   Genes: SA54_RS26345 or WP_000922422.1

130. isoheptadecanoyl-CDPdiacylglycerolsn-glycerol-3-phosphate 3-phosphatidyltransferase, EC 2.7.8.5
   CDP-1,2-diisoheptadecanoylglycerol (15-methyl-hexadecanoyl, iso-C17) + Glycerol 3-phosphate -> CMP + H+ + Phosphatidylglycerophosphate (15-methyl-hexadecanoyl, iso-C17)  (cytosol)
   Genes: WP_001160192.1 or SA54_RS16220

131. isoheptadecanoyl-Phosphatidylglycerophosphate phosphohydrolase, EC 3.1.3.27
   H2O + Phosphatidylglycerophosphate (15-methyl-hexadecanoyl, iso-C17) -> Phosphatidylglycerol (15-methyl-hexadecanoyl, iso-C17) + phosphate  (cytosol)
   Genes: (SA54_RS10045 or WP_000154063.1) or (WP_000948651.1 or SA54_RS18320)

132. isoheptadecanoyl-CDPdiacylglycerol-serine O-phosphatidyltransferase, EC 2.7.8.8
   CDP-1,2-diisoheptadecanoylglycerol (15-methyl-hexadecanoyl, iso-C17) + L-serine -> CMP + H+ + Phosphatidylserine (15-methyl-hexadecanoyl, iso-C17)  (cytosol)
   Genes: SA54_RS15365

133. isoheptadecanoyl-phosphatidylserine decarboxylase, EC 4.1.1.65
   H+ + Phosphatidylserine (15-methyl-hexadecanoyl, iso-C17) -> CO2 + Phosphatidylethanolamine (15-methyl-hexadecanoyl, iso-C17)  (cytosol)
   Genes: SA54_RS23325

134. Glycerol-3-Phosphate Dehydrogenase (NAD), EC 1.1.1.94
   Glycerol 3-phosphate + NAD+ <-> Dihydroxyacetone phosphate + H+ + NADH  (cytosol)
   Genes: SA54_RS12770 or SA54_RS12770

135. Alkaline Phosphatase, EC 3.1.3.1
   Dihydroxyacetone phosphate + H2O -> glycerone + phosphate  (cytosol)
   Genes: WP_000217910.1 or WP_000985574.1

136. Acyl-CoA:glycerone-phosphate O-acyltransferase
   Acyl coenzyme A + Dihydroxyacetone phosphate <-> 1-acylglycerone 3-phosphate(2-) + CoA + H+  (cytosol)
   Genes: SA54_RS17840 or WP_001122767.1

137. glycerol-3-phosphate dehydrogenase (NADP), EC 1.1.1.94
   Glycerol 3-phosphate + NADP+ -> Dihydroxyacetone phosphate + H+ + NADPH  (cytosol)
   Genes: SA54_RS12770 or SA54_RS12770

138. glycerol-3-phosphate dehydrogenase (ubiquinone-8), EC 1.1.99.5
   Glycerol 3-phosphate + Ubiquinone-8 -> Dihydroxyacetone phosphate + Ubiquinol-8  (cytosol)
   Genes: WP_000448178.1

139. glycerol-3-phosphate dehydrogenase (menaquinone-8), EC 1.1.99.5
   Glycerol 3-phosphate + Menaquinone 8 -> Dihydroxyacetone phosphate + Menaquinol 8  (cytosol)
   Genes: SA54_RS13610 or ((WP_000667161.1 or SA54_RS16500) and SA54_RS16505)

140. glycerol-3-phosphate dehydrogenase (demethylmenaquinone-8), EC 1.1.99.5
   2-Demethylmenaquinone 8 + Glycerol 3-phosphate -> 2-Demethylmenaquinol 8 + Dihydroxyacetone phosphate  (cytosol)
   Genes: SA54_RS13610 or (SA54_RS16505 and (WP_000667161.1 or SA54_RS16500))

141. glycerol 3 phosphate dehydrogenase FAD irreversible
   FAD + Glycerol 3-phosphate -> Dihydroxyacetone phosphate + FADH2  (cytosol)
   Genes: (WP_000667161.1 or SA54_RS16500) or SA54_RS13610 or SA54_RS16505 or WP_000448178.1

142. Phosphatidylserine syntase (n-C14:0), EC 2.7.8.8
   CDP-1,2-ditetradecanoylglycerol + L-serine -> CMP + H+ + phosphatidylserine (ditetradecanoyl, n-C14:0)  (cytosol)
   Genes: SA54_RS15365

143. Phosphatidylserine decarboxylase (n-C14:0), EC 4.1.1.65
   H+ + phosphatidylserine (ditetradecanoyl, n-C14:0) -> CO2 + phosphatidylethanolamine (ditetradecanoyl, n-C14:0)  (cytosol)
   Genes: SA54_RS23325

144. N-Acyl-L-amino-acid amidohydrolase
   N-Acyl-L-amino acid + H2O <-> R total + H+ + L-2-Amino acid  (cytosol)
   Genes: WP_001277822.1

145. CDP-choline:1-alkyl-2-acetylglycerol cholinephosphotransferase
   1-Alkyl-2-acetyl-sn-glycerol + CDPcholine <-> 2-Acetyl-1-alkyl-sn-glycero-3-phosphocholine + CMP + H+  (cytosol)
   Genes: WP_000052221.1

146. 6-carboxyhexanoate-CoA ligase, EC 6.2.1.14
   ATP + CoA + Pimelate -> AMP + Pimeloyl-CoA + Diphosphate  (cytosol)

147. diacylglycerol kinase (n-C12:0), EC 2.7.1.107
   1,2-Diacyl-sn-glycerol (didodecanoyl, n-C12:0) + ATP -> ADP + H+ + 1,2-didodecanoyl-sn-glycerol 3-phosphate  (cytosol)
   Genes: SA54_RS17565 or WP_000002900.1

148. diacylglycerol kinase (n-C14:0), EC 2.7.1.107
   1,2-Diacyl-sn-glycerol (ditetradecanoyl, n-C14:0) + ATP -> ADP + H+ + 1,2-ditetradecanoyl-sn-glycerol 3-phosphate  (cytosol)
   Genes: WP_000002900.1 or SA54_RS17565

149. diacylglycerol kinase (n-C14:1), EC 2.7.1.107
   1,2-Diacyl-sn-glycerol (ditetradec-7-enoyl, n-C14:1) + ATP -> ADP + H+ + 1,2-ditetradec-7-enoyl-sn-glycerol 3-phosphate  (cytosol)
   Genes: SA54_RS17565 or WP_000002900.1

150. diacylglycerol kinase (n-C16:0), EC 2.7.1.107
   1,2-Diacyl-sn-glycerol (dihexadecanoyl, n-C16:0) + ATP -> ADP + H+ + 1,2-dihexadecanoyl-sn-glycerol 3-phosphate  (cytosol)
   Genes: SA54_RS17565 or WP_000002900.1

151. diacylglycerol kinase (n-C16:1), EC 2.7.1.107
   1,2-Diacyl-sn-glycerol (dihexadec-9-enoyl, n-C16:1) + ATP -> ADP + H+ + 1,2-dihexadec-9-enoyl-sn-glycerol 3-phosphate  (cytosol)
   Genes: WP_000002900.1 or SA54_RS17565

152. diacylglycerol kinase (n-C18:0), EC 2.7.1.107
   1,2-Diacyl-sn-glycerol (dioctadecanoyl, n-C18:0) + ATP -> ADP + H+ + 1,2-dioctadecanoyl-sn-glycerol 3-phosphate  (cytosol)
   Genes: SA54_RS17565 or WP_000002900.1

153. diacylglycerol kinase (n-C18:1), EC 2.7.1.107
   1,2-Diacyl-sn-glycerol (dioctadec-11-enoyl, n-C18:1) + ATP -> ADP + H+ + 1,2-dioctadec-11-enoyl-sn-glycerol 3-phosphate  (cytosol)
   Genes: WP_000002900.1 or SA54_RS17565

154. Ethanolamine-Phosphate Cytidylyltransferase, EC 2.7.7.14
   (2-Aminoethyl)phosphonate + CTP + H+ -> CMP-2-aminoethylphosphonate + Diphosphate  (cytosol)
   Genes: SA54_RS11100

155. Glycerophosphodiester Phosphodiesterase (Glycerophosphocholine), EC 3.1.4.2, 3.1.4.46
   sn-Glycero-3-phosphocholine + H2O -> Choline + Glycerol 3-phosphate + H+  (cytosol)
   Genes: (WP_000073548.1 or WP_000858952.1 or SA54_RS13480) or SA54_RS16515

156. Choline dehydrogenase (NADP)
   Choline + NADP+ <-> betaine aldehyde + H+ + NADPH  (cytosol)
   Genes: WP_000864936.1 or WP_000152567.1 or SA54_RS18130 or SA54_RS26435 or SA54_RS19050

157. Phosphatidylcholine:Sterol O-Acyltransferase, EC 2.3.1.43
   cholesterol + Phosphatidylcholine -> lysophosphatidylcholine + cholesterol ester  (cytosol)
   Genes: SA54_RS16775 or WP_000118931.1

158. Lysolecithin 2,3-acylmutase
   2-Acyl-Sn-Glycero-3-Phosphocholine <-> lysophosphatidylcholine  (cytosol)
   Genes: WP_000071169.1 or SA54_RS14185

159. anteisoheptadecanoyl-Diacylglycerol kinase, EC 2.7.1.107
   1,2-Dianteisoheptadecanoyl-sn-glycerol + ATP -> ADP + H+ + 1,2-dianteisoheptadecanoyl-sn-glycerol 3-phosphate (14-methyl-hexadecanoyl, anteiso-C17)  (cytosol)
   Genes: WP_000002900.1 or SA54_RS17565

160. anteisopentadecanoyl-Diacylglycerol kinase, EC 2.7.1.107
   1,2-Dianteisopentadecanoyl-sn-glycerol + ATP -> ADP + H+ + 1,2-dianteisopentadecanoyl-sn-glycerol 3-phosphate (12-methyl-tetradecanoyl, anteiso-C15)  (cytosol)
   Genes: SA54_RS17565 or WP_000002900.1

161. isoheptadecanoyl-Diacylglycerol kinase, EC 2.7.1.107
   1,2-Diisoheptadecanoyl-sn-glycerol + ATP -> ADP + H+ + 1,2-diisoheptadecanoyl-sn-glycerol 3-phosphate (15-methyl-hexadecanoyl, iso-C17)  (cytosol)
   Genes: SA54_RS17565 or WP_000002900.1

162. isohexadecanoyl-Diacylglycerol kinase, EC 2.7.1.107
   1,2-Diisohexadecanoyl-sn-glycerol + ATP -> ADP + H+ + 1,2-diisohexadecanoyl-sn-glycerol 3-phosphate (14-methyl-pentadecanoyl, iso-C16)  (cytosol)
   Genes: SA54_RS17565 or WP_000002900.1

163. isopentadecanoyl-Diacylglycerol kinase, EC 2.7.1.107
   1,2-Diisopentadecanoyl-sn-glycerol + ATP -> ADP + H+ + 1,2-diisopentadecanoyl-sn-glycerol 3-phosphate (13-methyl-tetradecanoyl, iso-C15)  (cytosol)
   Genes: SA54_RS17565 or WP_000002900.1

164. isotetradecanoyl-Diacylglycerol kinase, EC 2.7.1.107
   1,2-Diisotetradecanoyl-sn-glycerol + ATP -> ADP + H+ + 1,2-diisotetradecanoyl-sn-glycerol 3-phosphate (12-methyl-tridecanoyl, iso-C14)  (cytosol)
   Genes: SA54_RS17565 or WP_000002900.1

165. Lysophospholipase L1 (2-acylglycerophosphoethanolamine, n-C12:0), EC 3.1.1.5
   1-Acyl-sn-glycero-3-phosphoethanolamine (n-C12:0) + H2O -> laurate + sn-Glycero-3-phosphoethanolamine + H+  (cytosol)
   Genes: WP_000487685.1 or SA54_RS24160

166. Glycerophosphodiester phosphodiesterase (Glycerophosphoethanolamine), EC 3.1.4.46
   sn-Glycero-3-phosphoethanolamine + H2O -> Ethanolamine + Glycerol 3-phosphate + H+  (cytosol)
   Genes: (SA54_RS13480 or WP_000073548.1 or WP_000858952.1) or SA54_RS16515

167. Lysophospholipase L1 (2-acylglycerophosphoethanolamine, n-C14:0), EC 3.1.1.5
   1-Acyl-sn-glycero-3-phosphoethanolamine (n-C14:0) + H2O -> sn-Glycero-3-phosphoethanolamine + H+ + tetradecanoate (n-C14:0)  (cytosol)
   Genes: SA54_RS24160 or WP_000487685.1

168. Lysophospholipase L1 (2-acylglycerophosphoethanolamine, n-C14:1), EC 3.1.1.5
   1-Acyl-sn-glycero-3-phosphoethanolamine (n-C14:1) + H2O -> sn-Glycero-3-phosphoethanolamine + H+ + tetradecenoate (n-C14:1)  (cytosol)
   Genes: SA54_RS24160 or WP_000487685.1

169. Lysophospholipase L1 (2-acylglycerophosphoethanolamine, n-C16:0), EC 3.1.1.5
   1-Acyl-sn-glycero-3-phosphoethanolamine (n-C16:0) + H2O -> sn-Glycero-3-phosphoethanolamine + H+ + Hexadecanoate (n-C16:0)  (cytosol)
   Genes: SA54_RS24160 or WP_000487685.1

170. Lysophospholipase L1 (2-acylglycerophosphoethanolamine, n-C16:1), EC 3.1.1.5
   1-Acyl-sn-glycero-3-phosphoethanolamine (n-C16:1) + H2O -> sn-Glycero-3-phosphoethanolamine + H+ + Hexadecenoate (n-C16:1)  (cytosol)
   Genes: WP_000487685.1 or SA54_RS24160

171. Lysophospholipase L1 (2-acylglycerophosphoethanolamine, n-C18:0), EC 3.1.1.5
   1-Acyl-sn-glycero-3-phosphoethanolamine (n-C18:0) + H2O -> sn-Glycero-3-phosphoethanolamine + H+ + octadecanoate (n-C18:0)  (cytosol)
   Genes: WP_000487685.1 or SA54_RS24160

172. Lysophospholipase L1 (2-acylglycerophosphoethanolamine, n-C18:1), EC 3.1.1.5
   1-Acyl-sn-glycero-3-phosphoethanolamine (n-C18:1) + H2O -> sn-Glycero-3-phosphoethanolamine + H+ + octadecenoate (n-C18:1)  (cytosol)
   Genes: SA54_RS24160 or WP_000487685.1

173. Lysophospholipase L1 (2-acylglycerophosphoglycerol, n-C12:0), EC 3.1.1.5
   1-Acyl-sn-glycero-3-phosphoglycerol (n-C12:0) + H2O -> laurate + Glycerophosphoglycerol + H+  (cytosol)
   Genes: SA54_RS24160 or WP_000487685.1

174. Glycerophosphodiester phosphodiesterase (Glycerophosphoglycerol), EC 3.1.4.46
   Glycerophosphoglycerol + H2O -> Glycerol 3-phosphate + Glycerol + H+  (cytosol)
   Genes: (SA54_RS13480 or WP_000073548.1 or WP_000858952.1) or SA54_RS16515

175. Lysophospholipase L1 (2-acylglycerophosphoglycerol, n-C14:0), EC 3.1.1.5
   1-Acyl-sn-glycero-3-phosphoglycerol (n-C14:0) + H2O -> Glycerophosphoglycerol + H+ + tetradecanoate (n-C14:0)  (cytosol)
   Genes: WP_000487685.1 or SA54_RS24160

176. Lysophospholipase L1 (2-acylglycerophosphoglycerol, n-C14:1), EC 3.1.1.5
   1-Acyl-sn-glycero-3-phosphoglycerol (n-C14:1) + H2O -> Glycerophosphoglycerol + H+ + tetradecenoate (n-C14:1)  (cytosol)
   Genes: WP_000487685.1 or SA54_RS24160

177. Lysophospholipase L1 (2-acylglycerophosphoglycerol, n-C16:0), EC 3.1.1.5
   1-Acyl-sn-glycero-3-phosphoglycerol (n-C16:0) + H2O -> Glycerophosphoglycerol + H+ + Hexadecanoate (n-C16:0)  (cytosol)
   Genes: WP_000487685.1 or SA54_RS24160

178. Lysophospholipase L1 (2-acylglycerophosphoglycerol, n-C16:1), EC 3.1.1.5
   1-Acyl-sn-glycero-3-phosphoglycerol (n-C16:1) + H2O -> Glycerophosphoglycerol + H+ + Hexadecenoate (n-C16:1)  (cytosol)
   Genes: SA54_RS24160 or WP_000487685.1

179. Lysophospholipase L1 (2-acylglycerophosphoglycerol, n-C18:0), EC 3.1.1.5
   1-Acyl-sn-glycero-3-phosphoglycerol (n-C18:0) + H2O -> Glycerophosphoglycerol + H+ + octadecanoate (n-C18:0)  (cytosol)
   Genes: WP_000487685.1 or SA54_RS24160

180. Lysophospholipase L1 (2-acylglycerophosphoglycerol, n-C18:1), EC 3.1.1.5
   1-Acyl-sn-glycero-3-phosphoglycerol (n-C18:1) + H2O -> Glycerophosphoglycerol + H+ + octadecenoate (n-C18:1)  (cytosol)
   Genes: WP_000487685.1 or SA54_RS24160

181. Lysophospholipase L2 (2-acylglycerophosphotidate, n-C12:0), EC 3.1.1.5
   2-dodecanoyl-sn-glycerol 3-phosphate + H2O -> laurate + Glycerol 3-phosphate + 2 H+  (cytosol)
   Genes: WP_000487685.1 or SA54_RS24160

182. Lysophospholipase L2 (2-acylglycerophosphotidate, n-C14:0), EC 3.1.1.5
   2-tetradecanoyl-sn-glycerol 3-phosphate + H2O -> Glycerol 3-phosphate + 2 H+ + tetradecanoate (n-C14:0)  (cytosol)
   Genes: SA54_RS24160 or WP_000487685.1

183. Lysophospholipase L2 (2-acylglycerophosphotidate, n-C14:1), EC 3.1.1.5
   2-tetradec-7-enoyl-sn-glycerol 3-phosphate + H2O -> Glycerol 3-phosphate + 2 H+ + tetradecenoate (n-C14:1)  (cytosol)
   Genes: WP_000487685.1 or SA54_RS24160

184. Lysophospholipase L2 (2-acylglycerophosphotidate, n-C16:0), EC 3.1.1.5
   2-hexadecanoyl-sn-glycerol 3-phosphate + H2O -> Glycerol 3-phosphate + 2 H+ + Hexadecanoate (n-C16:0)  (cytosol)
   Genes: WP_000487685.1 or SA54_RS24160

185. Lysophospholipase L2 (2-acylglycerophosphotidate, n-C16:1), EC 3.1.1.5
   2-hexadec-9-enoyl-sn-glycerol 3-phosphate + H2O -> Glycerol 3-phosphate + 2 H+ + Hexadecenoate (n-C16:1)  (cytosol)
   Genes: SA54_RS24160 or WP_000487685.1

186. Lysophospholipase L2 (2-acylglycerophosphotidate, n-C18:0), EC 3.1.1.5
   2-octadecanoyl-sn-glycerol 3-phosphate + H2O -> Glycerol 3-phosphate + 2 H+ + octadecanoate (n-C18:0)  (cytosol)
   Genes: SA54_RS24160 or WP_000487685.1

187. Lysophospholipase L2 (2-acylglycerophosphotidate, n-C18:1), EC 3.1.1.5
   2-octadec-11-enoyl-sn-glycerol 3-phosphate + H2O -> Glycerol 3-phosphate + 2 H+ + octadecenoate (n-C18:1)  (cytosol)
   Genes: WP_000487685.1 or SA54_RS24160

188. Lysophospholipase L2 (2-acylglycerophosphoethanolamine, n-C12:0), EC 3.1.1.5
   2-Acyl-sn-glycero-3-phosphoethanolamine (n-C12:0) + H2O -> laurate + sn-Glycero-3-phosphoethanolamine + H+  (cytosol)
   Genes: SA54_RS24160 or WP_000487685.1

189. Lysophospholipase L2 (2-acylglycerophosphoethanolamine, n-C14:0), EC 3.1.1.5
   2-Acyl-sn-glycero-3-phosphoethanolamine (n-C14:0) + H2O -> sn-Glycero-3-phosphoethanolamine + H+ + tetradecanoate (n-C14:0)  (cytosol)
   Genes: SA54_RS24160 or WP_000487685.1

190. Lysophospholipase L2 (2-acylglycerophosphoethanolamine, n-C14:1), EC 3.1.1.5
   2-Acyl-sn-glycero-3-phosphoethanolamine (n-C14:1) + H2O -> sn-Glycero-3-phosphoethanolamine + H+ + tetradecenoate (n-C14:1)  (cytosol)
   Genes: WP_000487685.1 or SA54_RS24160

191. Lysophospholipase L2 (2-acylglycerophosphoethanolamine, n-C16:0), EC 3.1.1.5
   2-Acyl-sn-glycero-3-phosphoethanolamine (n-C16:0) + H2O -> sn-Glycero-3-phosphoethanolamine + H+ + Hexadecanoate (n-C16:0)  (cytosol)
   Genes: SA54_RS24160 or WP_000487685.1

192. Lysophospholipase L2 (2-acylglycerophosphoethanolamine, n-C16:1), EC 3.1.1.5
   2-Acyl-sn-glycero-3-phosphoethanolamine (n-C16:1) + H2O -> sn-Glycero-3-phosphoethanolamine + H+ + Hexadecenoate (n-C16:1)  (cytosol)
   Genes: SA54_RS24160 or WP_000487685.1

193. Lysophospholipase L2 (2-acylglycerophosphoethanolamine, n-C18:0), EC 3.1.1.5
   2-Acyl-sn-glycero-3-phosphoethanolamine (n-C18:0) + H2O -> sn-Glycero-3-phosphoethanolamine + H+ + octadecanoate (n-C18:0)  (cytosol)
   Genes: SA54_RS24160 or WP_000487685.1

194. Lysophospholipase L2 (2-acylglycerophosphoethanolamine, n-C18:1), EC 3.1.1.5
   2-Acyl-sn-glycero-3-phosphoethanolamine (n-C18:1) + H2O -> sn-Glycero-3-phosphoethanolamine + H+ + octadecenoate (n-C18:1)  (cytosol)
   Genes: SA54_RS24160 or WP_000487685.1

195. Lysophospholipase L2 (2-acylglycerophosphoglycerol, n-C12:0), EC 3.1.1.5
   2-Acyl-sn-glycero-3-phosphoglycerol (n-C12:0) + H2O -> laurate + Glycerophosphoglycerol + H+  (cytosol)
   Genes: WP_000487685.1 or SA54_RS24160

196. Lysophospholipase L2 (2-acylglycerophosphoglycerol, n-C14:0), EC 3.1.1.5
   2-Acyl-sn-glycero-3-phosphoglycerol (n-C14:0) + H2O -> Glycerophosphoglycerol + H+ + tetradecanoate (n-C14:0)  (cytosol)
   Genes: SA54_RS24160 or WP_000487685.1

197. Lysophospholipase L2 (2-acylglycerophosphoglycerol, n-C14:1), EC 3.1.1.5
   2-Acyl-sn-glycero-3-phosphoglycerol (n-C14:1) + H2O -> Glycerophosphoglycerol + H+ + tetradecenoate (n-C14:1)  (cytosol)
   Genes: WP_000487685.1 or SA54_RS24160

198. Lysophospholipase L2 (2-acylglycerophosphoglycerol, n-C16:0), EC 3.1.1.5
   2-Acyl-sn-glycero-3-phosphoglycerol (n-C16:0) + H2O -> Glycerophosphoglycerol + H+ + Hexadecanoate (n-C16:0)  (cytosol)
   Genes: WP_000487685.1 or SA54_RS24160

199. Lysophospholipase L2 (2-acylglycerophosphoglycerol, n-C16:1), EC 3.1.1.5
   2-Acyl-sn-glycero-3-phosphoglycerol (n-C16:1) + H2O -> Glycerophosphoglycerol + H+ + Hexadecenoate (n-C16:1)  (cytosol)
   Genes: WP_000487685.1 or SA54_RS24160

200. Lysophospholipase L2 (2-acylglycerophosphoglycerol, n-C18:0), EC 3.1.1.5
   2-Acyl-sn-glycero-3-phosphoglycerol (n-C18:0) + H2O -> Glycerophosphoglycerol + H+ + octadecanoate (n-C18:0)  (cytosol)
   Genes: SA54_RS24160 or WP_000487685.1

201. Lysophospholipase L2 (2-acylglycerophosphoglycerol, n-C18:1), EC 3.1.1.5
   2-Acyl-sn-glycero-3-phosphoglycerol (n-C18:1) + H2O -> Glycerophosphoglycerol + H+ + octadecenoate (n-C18:1)  (cytosol)
   Genes: WP_000487685.1 or SA54_RS24160

202. Serine-phosphoethanolamine ethanolaminephosphohydrolase
   H2O + Serine phosphoethanolamine <-> O-phosphonatoethanaminium(1-) + H+ + L-serine  (cytosol)
   Genes: SA54_RS06835

203. Phosphoethanolamine Cytidyltransferase, EC 2.7.7.14
   CTP + O-phosphonatoethanaminium(1-) + H+ -> CDP-ethanolamine(1-) + Diphosphate  (cytosol)
   Genes: SA54_RS11100

204. Alkyl Acylglycerol Phosphoethanolamine Transferase
   1-alkyl 2-acylglycerol + CDP-ethanolamine(1-) + H+ -> 1-alkyl 2-acylglycerol 3-phosphoethanolamine + CMP + H2O  (cytosol)
   Genes: WP_000964138.1 or SA54_RS23790

205. S-Adenosyl-L-Methionine:Ethanolamine-Phosphate N-Methyltransferase, EC 2.1.1.103
   S-Adenosyl-L-methionine + O-phosphonatoethanaminium(1-) <-> N-methylethanolaminium phosphate(1-) + S-Adenosyl-L-homocysteine + H+  (cytosol)
   Genes: WP_000138962.1

206. CTP:N-methylethanolamine-phosphate cytidylyltransferase
   N-methylethanolaminium phosphate(1-) + CTP + H+ <-> CDP-N-methylethanolamine + Diphosphate  (cytosol)
   Genes: WP_000741640.1 or SA54_RS08115

Subsystem: Glycerophospholipid metabolism